One subsystem of Methylacidiphylum fumariolicum Pic - GEMv1.0.2 (asaldivar93/teaching_m_models), a genome-scale metabolic model of an organism or community that the file does not name: 4 reactions and 2 genes.
The model file names no subsystems; reactions are grouped by the subsystem or pathway that their identifiers have in BiGG, VMH, KEGG or MetaCyc, so a group may be only a fragment of its pathway.

- a malonyl-[acp] + S-adenosyl-L-methionine -> S-adenosyl-L-homocysteine + a malonyl-[acp] methyl ester in the cytosol. Malonyl-coa methylation (EC 2.1.1.197), no gene assigned. Rhea 34900; KEGG R09543; MetaNetX MNXR150556.
- a malonyl-[acp] + a malonyl-[acp] methyl ester + H+ -> a soluble [acyl-carrier protein] + CO2 + a 3-oxoglutaryl-[acp] methyl ester in the cytosol. Malonyl-ACP methyl ester C-acyltransferase decarboxylating (EC 2.3.1.179, 2.3.1.41), encoded by fabF [KZZ20_RS06360]. KEGG R10115; MetaNetX MNXR150750.
- NADPH + H+ + a 3-oxoglutaryl-[acp] methyl ester -> NADP+ + a (3R)-3-hydroxyglutaryl-[acp] methyl ester in the cytosol. 3-Ketoglutaryl-ACP methyl ester reduction (EC 1.1.1.100), encoded by KZZ20_RS06370. KEGG R10116; MetaNetX MNXR150752.
- NADPH + H+ + a 3-oxopimeloyl-[acp] methyl ester -> NADP+ + a (3R)-3-hydroxypimeloyl-[acp] methyl ester in the cytosol. 3-Ketopimeloyl-ACP methyl ester reductase (EC 1.1.1.100), encoded by KZZ20_RS06370. KEGG R10120; MetaNetX MNXR150756.

Subsystem: Cofactor and Prosthetic Group Metabolism